One subsystem of AGORA2 Streptococcus agalactiae FSL S3 090, a genome-scale metabolic model of Streptococcus agalactiae FSL S3 090, version 2.01: 18 reactions and 25 genes.

1. Hexosaminidase, EC 3.2.1.52
   N,N-diacetylchitobiose + H2O <=> 2 N-acetyl-D-glucosamine  (cytosol)
   Genes: SAG0038_RS118940 or SAG0038_RS117420
   MetaNetX MNXR5635

2. N-Acetylglucosamine Kinase, EC 2.7.1.59
   N-acetyl-D-glucosamine + ATP => N-acetyl-D-glucosamine 6-phosphate(2-) + ADP + H+  (cytosol)
   Rhea 17420; KEGG R01201; MetaNetX MNXR95249

3. Phosphoacetylglucosamine Mutase, EC 5.4.2.3
   N-acetyl-D-glucosamine 6-phosphate(2-) <=> N-Acetyl-D-glucosamine 1-phosphate  (cytosol)
   Genes: SAG0038_RS115945 or WP_017644242.1
   MetaNetX MNXR95250

4. UDP-N-Acetylglucosamine Diphosphorylase, EC 2.7.7.23
   N-Acetyl-D-glucosamine 1-phosphate + H+ + UTP => Diphosphate + UDP-N-acetyl-alpha-D-glucosamine(2-)  (cytosol)
   Genes: 1154796.3.1318_5_4.peg
   MetaNetX MNXR105033

5. UDP-N-acetylglucosamine 2-epimerase, EC 5.1.3.14
   UDP-N-acetyl-alpha-D-glucosamine(2-) <=> UDP-N-acetyl-D-mannosamine  (cytosol)
   Genes: SAG0038_RS117115 or WP_000717643.1
   MetaNetX MNXR55976

6. beta-1,4-N-acetylmannosaminyltransferase, EC 2.4.1.187
   UDP-N-acetyl-D-mannosamine + Undecaprenyl diphospho N-acetyl-glucosamine <=> N-Acetyl-beta-D-mannosaminyl-1,4-N-acetyl-D- glucosaminyldiphosphoundecaprenol + H+ + UDP  (cytosol)
   MetaNetX MNXR71097

7. UDP-N-acetyl-D-glucosamine 2-epimerase (Hydrolysis), EC 3.2.1.183, 5.1.3.14, 5.1.3.7
   H2O + UDP-N-acetyl-alpha-D-glucosamine(2-) <=> N-acetyl-D-mannosamine + H+ + UDP  (cytosol)
   Genes: WP_000717643.1 or SAG0038_RS117115
   KEGG R00414; MetaNetX MNXR105025

8. N-acetylneuraminate synthase, EC 2.5.1.56, 4.1.3.19
   N-acetyl-D-mannosamine + H2O + Phosphoenolpyruvate => N-acetylneuraminate + phosphate  (cytosol)
   Genes: WP_000262522.1 or SAG0038_RS117120
   MetaNetX MNXR26433

9. N-Acetylneuraminate lyase, EC 4.1.3.3
   N-acetylneuraminate => N-acetyl-D-mannosamine + Pyruvate  (cytosol)
   Genes: (WP_000654093.1 or SAG0038_RS121105) or (SAG0038_RS121105 or WP_000654093.1)
   Rhea 23299; KEGG R01811; MetaNetX MNXR95296

10. N-Acetyl-D-Mannosamine Kinase, EC 2.7.1.60
   N-acetyl-D-mannosamine + ATP => N-acetyl-D-mannosamine 6-phosphate(2-) + ADP + H+  (cytosol)
   Genes: SAG0038_RS121110
   Rhea 25256; KEGG R02705; MetaNetX MNXR95805

11. N-acetylmannosamine 6-phosphate epimerase, EC 5.1.3.9
   N-acetyl-D-mannosamine 6-phosphate(2-) <=> N-acetyl-D-glucosamine 6-phosphate(2-)  (cytosol)
   Genes: WP_001120326.1 or SAG0038_RS121075
   MetaNetX MNXR81674

12. N-Acetylglucosamine-6-Phosphate Deacetylase, EC 3.5.1.25
   N-acetyl-D-glucosamine 6-phosphate(2-) + H2O => Acetate + D-Glucosamine 6-phosphate  (cytosol)
   Genes: nagA [WP_000170470.1] or SAG0038_RS112100
   Rhea 22939; KEGG R02059; MetaNetX MNXR95528

13. Glucosamine-6-Phosphate Deaminase, EC 3.5.99.6
   D-Glucosamine 6-phosphate + H2O => D-Fructose 6-phosphate + Ammonium  (cytosol)
   Genes: WP_001263956.1 or SAG0038_RS118480
   Rhea 12175; KEGG R00765; MetaNetX MNXR99905

14. Glutamine-Fructose-6-Phosphate Transaminase, EC 2.6.1.16
   D-Fructose 6-phosphate + L-glutamine => D-Glucosamine 6-phosphate + L-glutamate  (cytosol)
   Genes: 1154796.3.1827.peg
   MetaNetX MNXR100107

15. CMP Sialic Acid Synthase, EC 2.7.7.43
   N-acetylneuraminate + CTP => CMP-N-acetyl-beta-neuraminate(2-) + Diphosphate  (cytosol)
   Genes: SAG0038_RS117105
   MetaNetX MNXR68555

16. UDP-N-Acetylglucosamine 4-Epimerase, EC 5.1.3.7
   UDP-N-acetyl-alpha-D-glucosamine(2-) <=> UDP-N-acetyl-D-galactosamine(2-)  (cytosol)
   Genes: SAG0038_RS115735
   MetaNetX MNXR55978

17. UDP-N-acetylglucosamine 1-carboxyvinyltransferase (EC 2.5.1.7)
   Phosphoenolpyruvate + UDP-N-acetyl-alpha-D-glucosamine(2-) <=> phosphate + UDP-N-acetyl-3-O-(1-carboxyvinyl)-D-glucosamine  (cytosol)
   Genes: SAG0038_RS118285 or WP_000357884.1 or WP_017644233.1 or SAG0038_RS118170
   MetaNetX MNXR55980

18. UDPglucosamine 4-epimerase
   UDP-glucosamine <=> UDP-galactosamine  (cytosol)
   Genes: SAG0038_RS115735

Subsystem: Aminosugar metabolism